ecModel_batch (Yeast-Species-GEMs, ec_yHMPu5000034710_Kluyveromyces_dobzhanskii_GEM): Lysine biosynthesis
Organism: an organism that the file does not name
25 reactions and 15 genes.

1. homocitrate synthase (r_0543), EC 2.3.3.14
   2-oxoglutarate + acetyl-CoA + H2O -> CoA + H+ + homocitrate  (nucleus)
   Genes: LYS21 [A0A0A8LBH2_9SACH] or LYS20 [YDL182W]

2. homocitrate synthase (r_1838), EC 2.3.3.14
   2-oxoglutarate + acetyl-CoA + H2O -> CoA + H+ + homocitrate  (mitochondrion)
   Genes: LYS21 [A0A0A8LBH2_9SACH] or LYS20 [YDL182W]

3. 2-methylcitrate dehydratase (No1) (r_0027No1)
   homocitrate [mitochondrion] + 0.00011111 prot_A0A0A8L0H2 [cytoplasm] -> but-1-ene-1,2,4-tricarboxylic acid [mitochondrion] + H2O [mitochondrion]
   Genes: LYS4 [A0A0A8L0H2_9SACH]

4. homoacontinate hydratase (arm) (arm_r_0542)
   but-1-ene-1,2,4-tricarboxylic acid + H2O -> pmet_r_0542  (mitochondrion)
   Genes: ACO2 [A0A0A8L506_9SACH] or LYS4 [A0A0A8L0H2_9SACH]

5. homoacontinate hydratase (No1) (r_0542No1)
   pmet_r_0542 [mitochondrion] + 0.00037037 prot_A0A0A8L506 [cytoplasm] -> homoisocitrate [mitochondrion]
   Genes: ACO2 [A0A0A8L506_9SACH]

6. homoisocitrate dehydrogenase (r_0545), EC 1.1.1.87
   homoisocitrate + NAD -> 2-oxoadipic acid + CO2 + H+ + NADH  (mitochondrion)
   Genes: LYS12 [A0A0A8L8Q1_9SACH]

7. homoacontinate hydratase (reversible) (arm) (arm_r_0542_REV)
   homoisocitrate -> pmet_r_0542_REV  (mitochondrion)
   Genes: ACO2 [A0A0A8L506_9SACH] or LYS4 [A0A0A8L0H2_9SACH]

8. homoacontinate hydratase (reversible) (No1) (r_0542_REVNo1)
   1.382e-10 prot_A0A0A8L506 [cytoplasm] + pmet_r_0542_REV [mitochondrion] -> but-1-ene-1,2,4-tricarboxylic acid [mitochondrion] + H2O [mitochondrion]
   Genes: ACO2 [A0A0A8L506_9SACH]

9. 2-methylcitrate dehydratase (reversible) (No1) (r_0027_REVNo1)
   but-1-ene-1,2,4-tricarboxylic acid [mitochondrion] + H2O [mitochondrion] + 0.00011111 prot_A0A0A8L0H2 [cytoplasm] -> homocitrate [mitochondrion]
   Genes: LYS4 [A0A0A8L0H2_9SACH]

10. homoacontinate hydratase (reversible) (No2) (r_0542_REVNo2)
   0.00011111 prot_A0A0A8L0H2 [cytoplasm] + pmet_r_0542_REV [mitochondrion] -> but-1-ene-1,2,4-tricarboxylic acid [mitochondrion] + H2O [mitochondrion]
   Genes: LYS4 [A0A0A8L0H2_9SACH]

11. homoacontinate hydratase (No2) (r_0542No2)
   0.00011111 prot_A0A0A8L0H2 [cytoplasm] + pmet_r_0542 [mitochondrion] -> homoisocitrate [mitochondrion]
   Genes: LYS4 [A0A0A8L0H2_9SACH]

12. aspartate kinase (No1) (r_0215No1)
   ATP + L-aspartate + 1.2237e-06 prot_A0A0A8LDV9 -> 4-phospho-L-aspartate + ADP  (cytoplasm)
   Genes: HOM3 [A0A0A8LDV9_9SACH]

13. aspartate-semialdehyde dehydrogenase (r_0219), EC 1.2.1.11
   4-phospho-L-aspartate + H+ + NADPH -> L-aspartate 4-semialdehyde + NADP(+) + phosphate  (cytoplasm)
   Genes: HOM2 [A0A0A8L517_9SACH]

14. homoserine dehydrogenase (NADH) (No1) (r_0546No1)
   H+ + L-aspartate 4-semialdehyde + NADH + 1.2302e-05 prot_A0A0A8L236 -> L-homoserine + NAD  (cytoplasm)
   Genes: HOM6 [A0A0A8L236_9SACH]

15. homoserine dehydrogenase (NADP) (No1) (r_0547No1)
   H+ + L-aspartate 4-semialdehyde + NADPH + 1.2302e-05 prot_A0A0A8L236 -> L-homoserine + NADP(+)  (cytoplasm)
   Genes: HOM6 [A0A0A8L236_9SACH]

16. 2-aminoadipate transaminase (r_0018), EC 2.6.1.39, 2.6.1.57, 2.6.1.7
   2-oxoadipic acid + L-glutamate -> 2-oxoglutarate + L-2-aminoadipate  (cytoplasm)
   Genes: YER152C [A0A0A8L7B9_9SACH] or ARO8 [A0A0A8LC42_9SACH] or BNA3 [A0A0A8LB13_9SACH]

17. phenylalanine transaminase (r_0851), EC 2.6.1.39, 2.6.1.57
   2-oxoglutarate + L-phenylalanine -> keto-phenylpyruvate + L-glutamate  (cytoplasm)
   Genes: ARO8 [A0A0A8LC42_9SACH]

18. phenylalanine transaminase (reversible) (r_0851_REV), EC 2.6.1.39, 2.6.1.57
   keto-phenylpyruvate + L-glutamate -> 2-oxoglutarate + L-phenylalanine  (cytoplasm)
   Genes: ARO8 [A0A0A8LC42_9SACH]

19. tryptophan transaminase (r_1056), EC 2.6.1.39, 2.6.1.57
   2-oxoglutarate + L-tryptophan -> indole-3-pyruvate + L-glutamate  (cytoplasm)
   Genes: ARO8 [A0A0A8LC42_9SACH]

20. saccharopine dehydrogenase (NADP, L-glutamate forming) (r_0989), EC 1.5.1.10
   H+ + L-allysine + L-glutamate + NADPH -> H2O + L-saccharopine + NADP(+)  (cytoplasm)
   Genes: LYS9 [A0A0A8L5I1_9SACH]

21. saccharopine dehydrogenase (NAD, L-lysine forming) (No1) (r_0988No1)
   H2O + L-saccharopine + NAD + 1.4775e-05 prot_A0A0A8L8N1 -> 2-oxoglutarate + H+ + L-lysine + NADH  (cytoplasm)
   Genes: LYS1 [A0A0A8L8N1_9SACH]

22. 2-aminoadipate transaminase (reversible) (r_0018_REV), EC 2.6.1.39, 2.6.1.57, 2.6.1.7
   2-oxoglutarate + L-2-aminoadipate -> 2-oxoadipic acid + L-glutamate  (cytoplasm)
   Genes: YER152C [A0A0A8L7B9_9SACH] or ARO8 [A0A0A8LC42_9SACH] or BNA3 [A0A0A8LB13_9SACH]

23. tyrosine transaminase (r_1063), EC 2.6.1.39, 2.6.1.57
   3-(4-hydroxyphenyl)pyruvate + L-glutamate -> 2-oxoglutarate + L-tyrosine  (cytoplasm)
   Genes: ARO8 [A0A0A8LC42_9SACH]

24. tyrosine transaminase (reversible) (r_1063_REV), EC 2.6.1.39, 2.6.1.57
   2-oxoglutarate + L-tyrosine -> 3-(4-hydroxyphenyl)pyruvate + L-glutamate  (cytoplasm)
   Genes: ARO8 [A0A0A8LC42_9SACH]

25. L-aminoadipate-semialdehyde dehydrogenase (NADPH) (r_0678), EC 1.2.1.31, 1.2.1.95, 2.7.8.7
   ATP + H+ + L-2-aminoadipate + NADPH -> AMP + diphosphate + L-allysine + NADP(+)  (cytoplasm)
   Genes: LYS2 [A0A0A8L2M4_9SACH] and LYS5 [A0A0A8L691_9SACH]